A KEGG organism pathway
Organism: Corynebacterium pseudotuberculosis FRC41 (Prokaryotes > Bacteria > Actinomycetota > Corynebacterium)
Genes are placed on KEGG's reference pathway by orthology. The organism may not use every step.

[Genes]
  CPFRC_03355: 5-formyltetrahydrofolate cyclo-ligase [K01934; EC 6.3.3.2]
  CPFRC_03180: dihydrofolate reductase [K00287; EC 1.5.1.3]
  CPFRC_03660: serine hydroxymethyltransferase [K00600; EC 2.1.2.1]
  CPFRC_03185: thymidylate synthase [K00560; EC 2.1.1.45]
  metH (CPFRC_05285): methionine synthase [K00548; EC 2.1.1.13]

This pathway is Folate transport and metabolism - Corynebacterium pseudotuberculosis FRC41.
KEGG pathway cpu04981
Class: Organismal Systems > Digestive system
